One subsystem of Path2Models BMID000000142175, a genome-scale metabolic model of Echinicola vietnamensis (strain DSM 17526 / LMG 23754 / KMM 6221): 9 reactions and 11 genes.
The model assigns no subsystems; reactions are grouped by the KEGG pathway of their KEGG reaction, so a group may be only a fragment of its pathway. Arrows are two-way because the pipeline did not curate directions.

reaction | equation | compartment | EC | gene rule | PMID
Hydrogen selenide:NADP+ oxidoreductase | 2 H(+) + 3 H2O + 3 NADP(+) + hydrogen selenide ⇌ 5 H(+) + selenous acid + 3 NADPH | intracellular | 1.8.1.2, 1.8.1.9 | Echvi_2007 or Echvi_3438 or Echvi_4681 | -
L-selenocysteine selenide-lyase (L-alanine-forming) | H(+) + L-alanine zwitterion + an oxidized electron acceptor + hydrogen selenide ⇌ AH2 + L-selenocysteine zwitterion | intracellular | 4.4.1.16 | Echvi_3061 | -
ATP:selenate adenylyltransferase | 2 H(+) + selenic acid + ATP ⇌ 2 H(+) + diphosphate(3-) + adenosine 5'-phosphoselenate | intracellular | 2.7.7.4 | Echvi_0983 | -
Selenomethionine:tRNAMet ligase (AMP-forming) | diphosphate(3-) + AMP + Sem-tRNA(Met) ⇌ L-selenomethionine + ATP + tRNA(Met) | intracellular | 6.1.1.10 | Echvi_2297 | -
Selenomethionine methanethiol-lyase (deaminating) | NH4(+) + 2-oxobutanoate + methylselenol ⇌ L-selenomethionine + H2O | intracellular | 4.4.1.1, 4.4.1.11 | Echvi_4510 | -
5-methyltetrahydropteroyltri-L-glutamate:L-selenohomocysteine Se-methyltransferase | 5 H(+) + L-selenomethionine + tetrahydropteroyltri-L-glutamate(4-) ⇌ 5 H(+) + selenohomocysteine + 5-methyltetrahydropteroyltri-L-glutamate(4-) | intracellular | 2.1.1.13, 2.1.1.14 | Echvi_2559 or Echvi_3638 or Echvi_3639 | -
Selenocystathionine L-homocysteine-lyase (deaminating) | 2 H(+) + NH4(+) + pyruvate + selenohomocysteine ⇌ 2 H(+) + L-selenocystathionine + H2O | intracellular | 4.4.1.8 | Echvi_2080 | -
Se-methyl-L-selenocysteine methaneselenol-lyase (deaminating; pyruvate-forming) | H2O + Se-methyl-L-selenocysteine zwitterion ⇌ NH4(+) + pyruvate + methylselenol | intracellular | 4.4.1.16 | Echvi_3061 | -
methaneselenol:NADP+ oxidoreductase | 2 H2O + 2 NADP(+) + methylselenol ⇌ 2 H(+) + Methylselenic acid + 2 NADPH | intracellular | 1.8.1.9 | Echvi_2007 or Echvi_3438 or Echvi_4681 | -

Subsystem: Selenocompound metabolism